Pathway: Sulfoquinovose metabolism - Citrobacter sp. TBCP-5362
KEGG pathway ciq00566
Organism: Citrobacter sp. TBCP-5362 (Prokaryotes > Bacteria > Enterobacteria > Citrobacter)
Projected from a reference pathway through KEGG orthologs, so not all of it need apply to this organism.
Only part of this genome's gene assignments is listed here.

Sulfoquinovose degradation, sulfoglycolytic Embden-Meyerhof pathway, beta-sulfoquinovose => (S)-DHPS (module M01049, partly present)
Step 1: 6-Sulfo-beta-D-quinovose <=> 6-Deoxy-6-sulfo-D-fructose (R10765, EC 5.3.1.31). Catalysed by sulfoquinovose isomerase: FD428_20915.
Step 2: 6-Deoxy-6-sulfo-D-fructose => 6-Deoxy-6-sulfo-D-fructose 1-phosphate. Reaction R10970.
Step 3: 6-Deoxy-6-sulfo-D-fructose 1-phosphate => (2S)-3-Sulfolactaldehyde. Reaction R10760.
Step 4: (2S)-3-Sulfolactaldehyde => (2S)-2,3-Dihydroxypropane-1-sulfonate. (2S)-2,3-Dihydroxypropane-1-sulfonate + NAD+ <=> (2S)-3-Sulfolactaldehyde + NADH + H+ (R10719, EC 1.1.1.373). Catalysed by 4-hydroxybutyrate dehydrogenase / sulfolactaldehyde 3-reductase: yihU (FD428_20905).

Further reactions
* (2R)-3-Sulfolactate <=> 3-Sulfopyruvate. (2R)-3-Sulfolactate + NAD+ <=> 3-Sulfopyruvate + NADH + H+ (R07136, EC 1.1.1.37). Catalysed by malate dehydrogenase: mdh (FD428_02395).
